Recon4_BRCA (SysBioChalmers/EnzymeConstrained_humanModels): Transport, extracellular (part 7 of 11)
Organism: Homo sapiens
2163 reactions and 352 genes.

- chloride [extracellular] + Na+ [extracellular] + phenylalanine [extracellular] => chloride [cytosol] + Na+ [cytosol] + phenylalanine [cytosol]. Phenylalanine Transport by B0At3, encoded by SLC6A18 or CLTRN.
- Na+ [extracellular] + threonine [extracellular] + valine [cytosol] => Na+ [cytosol] + threonine [cytosol] + valine [extracellular]. HMR_5794, encoded by SLC7A6.
- Na+ [extracellular] + threonine [cytosol] + valine [extracellular] => Na+ [cytosol] + threonine [extracellular] + valine [cytosol]. HMR_5779, encoded by SLC7A6.
- proline [extracellular] + threonine [cytosol] <=> proline [cytosol] + threonine [extracellular]. Amino Acid-Polyamine-Organocation (Apc) Tcdb:2.A.3.8.1, encoded by SLC7A5. PMID 14770309, 14770310.
- proline [extracellular] + valine [cytosol] <=> proline [cytosol] + valine [extracellular]. Amino Acid-Polyamine-Organocation (Apc) Tcdb:2.A.3.8.1, encoded by SLC7A5. PMID 14770309, 14770310.
- aspartate [extracellular] + Na+ [extracellular] + proline [cytosol] => aspartate [cytosol] + Na+ [cytosol] + proline [extracellular]. Aspartate Intake by System Asct-1 Transporter, encoded by SLC1A4. PMID 14502423, 11824937.
- H+ [extracellular] + proline [extracellular] => H+ [cytosol] + proline [cytosol]. HMR_6373, encoded by SLC36A1 or SLC36A4 or SLC36A3 or SLC36A2.
- glutamate [extracellular] + Na+ [extracellular] + proline [cytosol] => glutamate [cytosol] + Na+ [cytosol] + proline [extracellular]. Glutamate Intake by System Asct-1 Transporter, encoded by SLC1A4. PMID 14502423, 11824937.
- cystine [extracellular] + glutamate [cytosol] => cystine [cytosol] + glutamate [extracellular]. HMR_4931, encoded by SLC7A11 or SLC3A2.
- glutamate [extracellular] + H+ [extracellular] + K+ [cytosol] + 3 Na+ [extracellular] => glutamate [cytosol] + H+ [cytosol] + K+ [extracellular] + 3 Na+ [cytosol]. HMR_4932, encoded by SLC1A3 or SLC1A6 or SLC1A1 or SLC1A2 or SLC1A7.
- ATP [cytosol] + glutamate [cytosol] + H2O [cytosol] => ADP [cytosol] + glutamate [extracellular] + Pi [cytosol]. HMR_5332, encoded by SLC17A6 or SLC17A7 or SLC17A8.
- glutamate [extracellular] + Na+ [extracellular] => glutamate [cytosol] + Na+ [cytosol]. HMR_5330, encoded by SLC1A3 or SLC1A6 or SLC1A1 or SLC1A2 or SLC1A7 or SLC6A19 or SLC25A20.
- glutamate [cytosol] + orotate [extracellular] <=> glutamate [extracellular] + orotate [cytosol]. Orotate-Glutamate Antiport (EC 3.1.1.31), encoded by SLC22A7.
- chloride [extracellular] + glutamate [extracellular] + Na+ [extracellular] => chloride [cytosol] + glutamate [cytosol] + Na+ [cytosol]. Glutamate Transport by B0At3, encoded by SLC6A18 or CLTRN.
- 2 Na+ [extracellular] + proline [extracellular] => 2 Na+ [cytosol] + proline [cytosol]. HMR_8938, encoded by SLC6A7.
- proline [extracellular] <=> proline [cytosol]. Transport of Proline via Pat4, encoded by SLC36A4.
- chloride [extracellular] + Na+ [extracellular] + proline [extracellular] => chloride [cytosol] + Na+ [cytosol] + proline [cytosol]. HMR 9617, encoded by SLC6A7.
- chloride [extracellular] + 2 Na+ [extracellular] + proline [extracellular] => chloride [cytosol] + 2 Na+ [cytosol] + proline [cytosol]. Transport of L-Proline by the Apical Imino Amino Acid Transporters, encoded by SLC6A20 or CLTRN. PMID 19657969, 15632147, 18195088, 18400692.
- valine [cytosol] <=> valine [extracellular]. HMR_5089, encoded by SLC7A2 or SLC7A8 or SLC7A5 or SLC36A1 or SLC7A1 or SLC43A1 or SLC7A7 or SLC7A3 or SLC43A2 or SLC3A2.
- Na+ [extracellular] + valine [extracellular] => Na+ [cytosol] + valine [cytosol]. HMR_5314, encoded by SLC6A15 or SLC6A19.
- tryptophan [cytosol] + valine [extracellular] <=> tryptophan [extracellular] + valine [cytosol]. HMR_5529, encoded by SLC7A5 or ABCA1.
- tryptophan [cytosol] <=> tryptophan [extracellular]. HMR_5080, encoded by SLC7A2 or SLC7A8 or SLC7A5 or SLC16A10 or SLC36A1 or SLC7A1 or SLC43A1 or SLC7A7 or SLC7A3 or SLC43A2 or SLC3A2.
- Na+ [extracellular] + tryptophan [extracellular] => Na+ [cytosol] + tryptophan [cytosol]. HMR_5317, encoded by SLC6A19.
- tryptophan [cytosol] + tyrosine [extracellular] <=> tryptophan [extracellular] + tyrosine [cytosol]. HMR_5524, encoded by SLC7A5.
- Na+ [extracellular] + tryptophan [extracellular] + tyrosine [cytosol] => Na+ [cytosol] + tryptophan [cytosol] + tyrosine [extracellular]. HMR_5668, encoded by SLC7A6 or SLC7A5.
- Na+ [extracellular] + tryptophan [cytosol] + tyrosine [extracellular] => Na+ [cytosol] + tryptophan [extracellular] + tyrosine [cytosol]. HMR_5697, encoded by SLC7A6.
- Na+ [extracellular] + tryptophan [extracellular] + valine [cytosol] => Na+ [cytosol] + tryptophan [cytosol] + valine [extracellular]. HMR_5673, encoded by SLC7A6 or SLC7A5.
- Na+ [extracellular] + tryptophan [cytosol] + valine [extracellular] => Na+ [cytosol] + tryptophan [extracellular] + valine [cytosol]. HMR_5772, encoded by SLC7A6.
- tryptophan [extracellular] + tyrosine [cytosol] <=> tryptophan [cytosol] + tyrosine [extracellular]. Amino Acid-Polyamine-Organocation (Apc) Tcdb:2.A.3.8.1, encoded by SLC7A5. PMID 14770309, 14770310.
- tryptophan [extracellular] + valine [cytosol] <=> tryptophan [cytosol] + valine [extracellular]. Amino Acid-Polyamine-Organocation (Apc) Tcdb:2.A.3.8.1, encoded by SLC7A5. PMID 14770309, 14770310.
- tryptophan [cytosol] + 3-hydroxy-L-kynurenine [extracellular] <=> 3-hydroxy-L-kynurenine [cytosol] + tryptophan [extracellular]. Transport of 3-Hydroxy-L-Kynurenine, encoded by SLC7A5.
- chloride [extracellular] + 2 Na+ [extracellular] + tryptophan [extracellular] => chloride [cytosol] + 2 Na+ [cytosol] + tryptophan [cytosol]. Transport of L-Tryptophan by Atb0 Transporter, encoded by SLC6A14. PMID 18195088.
- tryptophan [extracellular] <=> tryptophan [cytosol]. L-Tryptophan Transport, encoded by SLC16A10 or SLC36A4. PMID 11827462.
- chloride [extracellular] + Na+ [extracellular] + tryptophan [extracellular] => chloride [cytosol] + Na+ [cytosol] + tryptophan [cytosol]. Tyrptophan Transport by B0At3, encoded by SLC6A18 or CLTRN.
- tyrosine [cytosol] + valine [extracellular] <=> tyrosine [extracellular] + valine [cytosol]. HMR_5546, encoded by SLC7A5.
- tyrosine [cytosol] <=> tyrosine [extracellular]. HMR_5074, encoded by SLC7A2 or SLC7A8 or SLC7A5 or SLC16A10 or SLC36A1 or SLC7A1 or SLC43A1 or SLC7A7 or SLC7A3 or SLC43A2 or SLC3A2.
- Na+ [extracellular] + tyrosine [extracellular] => Na+ [cytosol] + tyrosine [cytosol]. HMR_5318, encoded by SLC6A19.
- Na+ [extracellular] + tyrosine [cytosol] + valine [extracellular] => Na+ [cytosol] + tyrosine [extracellular] + valine [cytosol]. HMR_5774, encoded by SLC7A6.
- Na+ [extracellular] + tyrosine [extracellular] + valine [cytosol] => Na+ [cytosol] + tyrosine [cytosol] + valine [extracellular]. HMR_5703, encoded by SLC7A6.
- tyrosine [extracellular] <=> tyrosine [cytosol]. L-Tyrosine Transport, encoded by SLC16A10. PMID 11827462.
- tyrosine [extracellular] + valine [cytosol] <=> tyrosine [cytosol] + valine [extracellular]. Amino Acid-Polyamine-Organocation (Apc) Tcdb:2.A.3.8.1, encoded by SLC7A5. PMID 14770309, 14770310.
- chloride [extracellular] + 2 Na+ [extracellular] + valine [extracellular] => chloride [cytosol] + 2 Na+ [cytosol] + valine [cytosol]. HMR_9598, encoded by SLC6A9.
- valine [extracellular] <=> valine [cytosol]. L-Valine Transport via Diffusion (Extracellular to Cytosol), encoded by SLC43A1 or SLC43A2. PMID 12930836, 14624363, 15659399.
- chloride [extracellular] + Na+ [extracellular] + valine [extracellular] => chloride [cytosol] + Na+ [cytosol] + valine [cytosol]. Valine Transport by B0At3, encoded by SLC6A18 or CLTRN.
- chloride [extracellular] + 2 Na+ [extracellular] + tyrosine [extracellular] => chloride [cytosol] + 2 Na+ [cytosol] + tyrosine [cytosol]. Transport of L-Tyrosine by Atb0 Transporter, encoded by SLC6A14. PMID 18195088.
- chloride [extracellular] + Na+ [extracellular] + tyrosine [extracellular] => chloride [cytosol] + Na+ [cytosol] + tyrosine [cytosol]. Tyrosine Transport by B0At3, encoded by SLC6A18 or CLTRN.
- chloride [extracellular] + 2 Na+ [extracellular] + threonine [extracellular] => chloride [cytosol] + 2 Na+ [cytosol] + threonine [cytosol]. Transport of L-Threonine by Atb0 Transporter, encoded by SLC6A14. PMID 18195088.
- Na+ [extracellular] + serine [extracellular] => Na+ [cytosol] + serine [cytosol]. HMR_6375, encoded by SLC6A15 or SLC38A1 or SLC38A2 or SLC38A4 or SLC6A19.
- H+ [cytosol] + Na+ [extracellular] + serine [extracellular] => H+ [extracellular] + Na+ [cytosol] + serine [cytosol]. HMR_6381, encoded by SLC38A5 or SLC38A1 or SLC38A2 or SLC38A4.
- H+ [cytosol] + 2 Na+ [extracellular] + serine [extracellular] => H+ [extracellular] + 2 Na+ [cytosol] + serine [cytosol]. HMR_8735, encoded by SLC38A5.
- chloride [extracellular] + 2 Na+ [extracellular] + serine [extracellular] => chloride [cytosol] + 2 Na+ [cytosol] + serine [cytosol]. HMR_9600, encoded by SLC6A9.
- chloride [extracellular] + Na+ [extracellular] + serine [extracellular] => chloride [cytosol] + Na+ [cytosol] + serine [cytosol]. Serine Transport by B0At3, encoded by SLC6A18 or CLTRN.
- chloride [extracellular] + methionine [extracellular] + Na+ [extracellular] => chloride [cytosol] + methionine [cytosol] + Na+ [cytosol]. Methionine Transport by B0At3, encoded by SLC6A18 or CLTRN.
- chloride [extracellular] + lysine [extracellular] + 2 Na+ [extracellular] => chloride [cytosol] + lysine [cytosol] + 2 Na+ [cytosol]. HMR_9596, encoded by SLC6A9.
- chloride [extracellular] + leucine [extracellular] + Na+ [extracellular] => chloride [cytosol] + leucine [cytosol] + Na+ [cytosol]. Leucine Transport by B0At3, encoded by SLC6A18 or CLTRN.
- H2O + Leucylleucine <=> 2 leucine in the cytosol. Hydrolysis of Leucylleucine (EC 3.4.13), encoded by LAP3. PMID 1908238, 1931152.
- chloride [extracellular] + isoleucine [extracellular] + Na+ [extracellular] => chloride [cytosol] + isoleucine [cytosol] + Na+ [cytosol]. Iso-Leucine Transport by B0At3, encoded by SLC6A18 or CLTRN.
- H+ [cytosol] + homoserine [extracellular] + Na+ [extracellular] => H+ [extracellular] + homoserine [cytosol] + Na+ [cytosol]. HMR_6383, encoded by SLC7A2 or SLC7A1 or SLC7A3.
- chloride [extracellular] + cysteine [extracellular] + 2 Na+ [extracellular] => chloride [cytosol] + cysteine [cytosol] + 2 Na+ [cytosol]. HMR_9599, encoded by SLC6A9.
- chloride [extracellular] + cysteine [extracellular] + Na+ [extracellular] => chloride [cytosol] + cysteine [cytosol] + Na+ [cytosol]. Cysteine Transport by B0At3, encoded by SLC6A18 or CLTRN.
- glutamine [extracellular] + H+ [cytosol] + Na+ [extracellular] => glutamine [cytosol] + H+ [extracellular] + Na+ [cytosol]. HMR_6380, encoded by SLC38A5 or SLC38A1 or SLC38A2 or SLC38A4.
- chloride [extracellular] + glutamine [extracellular] + 2 Na+ [extracellular] => chloride [cytosol] + glutamine [cytosol] + 2 Na+ [cytosol]. Transport of L-Glutamine by Atb0 Transporter, encoded by SLC6A14. PMID 18195088.
- chloride [extracellular] + glutamine [extracellular] + Na+ [extracellular] => chloride [cytosol] + glutamine [cytosol] + Na+ [cytosol]. Glutamine Transport by B0At3, encoded by SLC6A18 or CLTRN.
- D-alanine [extracellular] => D-alanine [cytosol]. HMR_9190, encoded by SLC7A10 or SLC3A2.
- asparagine [extracellular] + chloride [extracellular] + 2 Na+ [extracellular] => asparagine [cytosol] + chloride [cytosol] + 2 Na+ [cytosol]. Transport of L-Asparagine by Atb0 Transporter, encoded by SLC6A14. PMID 18195088.
- asparagine [extracellular] + chloride [extracellular] + Na+ [extracellular] => asparagine [cytosol] + chloride [cytosol] + Na+ [cytosol]. Asparagine Transport by B0At3, encoded by SLC6A18 or CLTRN.
- alanine [extracellular] + Na+ [extracellular] + trans-4-hydroxy-L-proline [cytosol] => alanine [cytosol] + Na+ [cytosol] + trans-4-hydroxy-L-proline [extracellular]. Transport of Hydroxy-Proline, encoded by SLC1A4. PMID 14502423, 17475673.
- chloride [extracellular] + 2 Na+ [extracellular] + trans-4-hydroxy-L-proline [extracellular] => chloride [cytosol] + 2 Na+ [cytosol] + trans-4-hydroxy-L-proline [cytosol]. Transport of L-Oh-Proline by the Apical Imino Amino Acid Transporters in Kidney And Intestine, encoded by SLC6A20 or CLTRN. PMID 19657969, 15632147, 18195088, 18400692, 19184091.
- alanine [extracellular] + chloride [extracellular] + Na+ [extracellular] => alanine [cytosol] + chloride [cytosol] + Na+ [cytosol]. Alanine Transport by B0At3, encoded by SLC6A18 or CLTRN.
- beta-alanine [extracellular] + chloride [extracellular] + 2 Na+ [extracellular] => beta-alanine [cytosol] + chloride [cytosol] + 2 Na+ [cytosol]. HMR_9601, encoded by SLC6A6 or SLC6A9.
- ATP [cytosol] + 3 beta-alanine [cytosol] + H2O [cytosol] => ADP [cytosol] + 3 beta-alanine [extracellular] + Pi [cytosol]. HMR_7736, encoded by SLC32A1.
- beta-alanine [extracellular] + 2 chloride [extracellular] + 3 Na+ [extracellular] => beta-alanine [cytosol] + 2 chloride [cytosol] + 3 Na+ [cytosol]. HMR 9602, encoded by SLC6A12.
- ATP [cytosol] + beta-alanine [cytosol] + H2O [cytosol] => ADP [cytosol] + beta-alanine [extracellular] + H+ [cytosol] + Pi [cytosol]. B-Alanine Secretion via Secretory Vesicle (ATP Driven) (EC 2.3.1.65), encoded by SLC32A1. PMID 12750892, 15383652.
- beta-alanine [extracellular] + H+ [extracellular] => beta-alanine [cytosol] + H+ [cytosol]. Transport of Beta Alanine by Pat1 in Renal And Intestinal Cells, encoded by SLC36A1. PMID 17123464, 18400692, 15345686, 18195088.
- betaine [extracellular] + 2 chloride [extracellular] + 3 Na+ [extracellular] => betaine [cytosol] + 2 chloride [cytosol] + 3 Na+ [cytosol]. HMR 9603, encoded by SLC6A12.
- 4-aminobutyrate [extracellular] + chloride [extracellular] + 2 Na+ [extracellular] => 4-aminobutyrate [cytosol] + chloride [cytosol] + 2 Na+ [cytosol]. HMR 9613, encoded by SLC6A13 or SLC6A11 or SLC6A1.
- chloride [extracellular] + choline [extracellular] + Na+ [extracellular] => chloride [cytosol] + choline [cytosol] + Na+ [cytosol]. HMR 9620, encoded by SLC5A7.
- choline [cytosol] <=> choline [extracellular]. HMR_4954, encoded by SLC44A1 or SLC22A2 or SLC44A2 or SLC44A5 or SLC44A3 or SLC22A1 or SLC22A5 or SLC44A4.
- choline [extracellular] + Na+ [extracellular] => choline [cytosol] + Na+ [cytosol]. HMR_7734, encoded by SLC5A7.
- choline [extracellular] <=> choline [cytosol]. Choline Uniport, encoded by SLC22A2 or SLC22A5. PMID 12883891.
- 2 chloride [extracellular] + H2O [cytosol] => 2 chloride [cytosol] + H2O [extracellular]. Chloride Transport via Hydroxide Antiport (2:1) (EC 2.7.3.2), encoded by SLC26A6. PMID 12759755.
- chloride [extracellular] + Na+ [extracellular] + taurine [extracellular] => chloride [cytosol] + Na+ [cytosol] + taurine [cytosol]. Neurotransmitter:Sodium Symporter (Nss) Tcdb:2.A.22.3.3 (EC 2.3.1.86), encoded by SLC6A6. PMID 12719981.
- chloride [extracellular] + L-carnitine [extracellular] + 2 Na+ [extracellular] => chloride [cytosol] + L-carnitine [cytosol] + 2 Na+ [cytosol]. Carnitine Transport by Atb0, encoded by SLC6A14.
- L-carnitine [cytosol] <=> L-carnitine [extracellular]. HMR_8676, encoded by SLC22A4 or SLC22A5.
- L-carnitine [extracellular] + Na+ [extracellular] => L-carnitine [cytosol] + Na+ [cytosol]. HMR_8677, encoded by SLC22A16 or SLC22A15 or SLC22A5.
- L-carnitine [extracellular] <=> L-carnitine [cytosol]. L-Carnitine Reversible Transport, encoded by SLC22A5. PMID 12827517, 12883891, 9933568.
- H+ [extracellular] + L-carnitine [cytosol] => H+ [cytosol] + L-carnitine [extracellular]. L-Carnitine Outward Transport (H+ Antiport), encoded by SLC22A4. PMID 12883891.
- L-carnitine [cytosol] + Na+ [cytosol] <=> L-carnitine [extracellular] + Na+ [extracellular]. Carnitine Transport by Ct2, encoded by SLC22A16.
- prostaglandin I2 [extracellular] <=> prostaglandin I2 [cytosol]. Organic Anion Transporter 5 Utilized Transport, encoded by SLC22A10. PMID 11023036, 12739169, 12856180, 12883891, 1554704, 18021224, 4553030, 793184, 8725559, 8781017.
- ATP [cytosol] + GSH [cytosol] + H2O [cytosol] => ADP [cytosol] + GSH [extracellular] + Pi [cytosol]. HMR_5442, encoded by ABCC5.
- ATP [cytosol] + GSH [cytosol] + H2O [cytosol] => ADP [cytosol] + GSH [extracellular] + H+ [cytosol] + Pi [cytosol]. ATP-Binding Cassette (ABC) Tcdb:3.A.1.208.15 (EC 2.3.1.86), encoded by ABCC5. PMID 16858612.
- ATP [endoplasmic reticulum] + bilirubin-monoglucuronoside [endoplasmic reticulum] + H2O [endoplasmic reticulum] => ADP [endoplasmic reticulum] + bilirubin-monoglucuronoside [extracellular] + Pi [endoplasmic reticulum]. HMR 1897, encoded by ABCC2 or ABCC1.
- 1-acylglycerol-chylomicron pool [extracellular] => 1-acylglycerol-chylomicron pool [cytosol]. HMR_0004, no gene assigned.
- VLDL => 10385 TAG-VLDL pool + VLDL remnant in the extracellular. HMR_0006 (EC 3.1.1.34, 3.1.1.23), encoded by MGLL or ABHD12 or SDC1 or HSPG2 or ABHD6 or LPL.
- H2O + TAG-VLDL pool => 1,2-diacylglycerol-VLDL pool + fatty acid-VLDL pool in the extracellular. HMR_0007 (EC 3.1.1.34), encoded by LPL.
- 1,2-diacylglycerol-VLDL pool + H2O => 1-acylglycerol-VLDL pool + fatty acid-VLDL pool in the extracellular. Lipoprotein Lipase (EC 3.1.1.34), encoded by LPL.
- 1-acylglycerol-VLDL pool [extracellular] => 1-acylglycerol-VLDL pool [cytosol]. HMR_0009, no gene assigned.
- VLDL remnant [extracellular] => VLDL remnant [lysosome]. HMR_5241, encoded by LDLR.
- cholesterol [cytosol] <=> cholesterol [extracellular]. HMR_0018, encoded by NPC1L1.
- cholesterol-ester pool [extracellular] => cholesterol-ester pool [lysosome]. HMR 0019, encoded by SCARB1.
- valeric acid [extracellular] <=> valeric acid [cytosol]. HMR 0164, encoded by SLC27A6 or FABP3 or SLC27A1 or CD36 or SLC27A3 or FABP2 or FABP1 or FABP7 or FABP5 or SLC27A4 or FABP6 or FABP4 or FABP12 or FABP9.
- hexanoic acid [extracellular] <=> hexanoic acid [cytosol]. HMR 0167, encoded by SLC27A6 or FABP3 or SLC27A1 or CD36 or SLC27A3 or FABP2 or FABP1 or FABP7 or FABP5 or SLC27A4 or FABP6 or FABP4 or FABP12 or FABP9.
- heptylic acid [extracellular] <=> heptylic acid [cytosol]. HMR 0170, encoded by SLC27A6 or FABP3 or SLC27A1 or CD36 or SLC27A3 or FABP2 or FABP1 or FABP7 or FABP5 or SLC27A4 or FABP6 or FABP4 or FABP12 or FABP9.
- octanoic acid [extracellular] <=> octanoic acid [cytosol]. HMR_0173, encoded by SLC27A6 or FABP3 or SLC27A1 or CD36 or SLC27A3 or FABP2 or FABP1 or FABP7 or FABP5 or SLC27A4 or FABP6 or FABP4 or FABP12 or FABP9.
- nonanoic acid [extracellular] <=> nonanoic acid [cytosol]. HMR 0176, encoded by SLC27A6 or FABP3 or SLC27A1 or CD36 or SLC27A3 or FABP2 or FABP1 or FABP7 or FABP5 or SLC27A4 or FABP6 or FABP4 or FABP12 or FABP9.
- decanoic acid [extracellular] <=> decanoic acid [cytosol]. HMR_0179, encoded by SLC27A6 or FABP3 or SLC27A1 or CD36 or SLC27A3 or FABP2 or FABP1 or FABP7 or FABP5 or SLC27A4 or FABP6 or FABP4 or FABP12 or FABP9.
- undecylic acid [extracellular] <=> undecylic acid [cytosol]. HMR 0183, encoded by SLC27A6 or FABP3 or SLC27A1 or CD36 or SLC27A3 or FABP2 or FABP1 or FABP7 or FABP5 or SLC27A4 or FABP6 or FABP4 or FABP12 or FABP9.
- ATP [cytosol] + H2O [cytosol] + PC-LD pool [cytosol] => ADP [cytosol] + PC-LD pool [extracellular] + Pi [cytosol]. HMR_0476, encoded by ABCB4 or ABCA1.
- glucosylceramide pool [cytosol] <=> glucosylceramide pool [extracellular]. HMR 0770, encoded by GLTP.
- ATP [cytosol] + cholesterol [cytosol] + H2O [cytosol] => ADP [cytosol] + cholesterol [extracellular] + Pi [cytosol]. HMR_1911, encoded by ABCG5 or ABCG8 or ABCG1 or ABCA1.
- cholesterol + PAPS => cholesterol-sulfate + PAP in the cytosol. HMR_1919 (EC 2.8.2.2), encoded by SULT2B1.
- D-lactate [extracellular] + H+ [extracellular] => D-lactate [cytosol] + H+ [cytosol]. HMR_3858, encoded by SLC16A8 or SLC16A6 or SLC16A7 or SLC16A3 or SLC16A1 or SLC16A4 or SLC16A5.
- O2- [cytosol] <=> O2- [extracellular]. HMR_3959, no gene assigned.
- Na+ [extracellular] + pantothenate [extracellular] => Na+ [cytosol] + pantothenate [cytosol]. HMR_4721, encoded by SLC5A6.
- NH3 [cytosol] <=> NH3 [extracellular]. HMR_4873, encoded by RHAG.
- H2O [cytosol] <=> H2O [extracellular]. HMR_4885, encoded by AQP6 or SLC5A1 or AQP8 or AQP10 or AQP5 or AQP7 or AQP3 or AQP2 or AQP4 or AQP1.
- 3 Na+ [extracellular] + Pi [extracellular] => 3 Na+ [cytosol] + Pi [cytosol]. HMR_4910, encoded by SLC17A2 or SLC17A3 or SLC17A1 or SLC34A1 or SLC17A4 or SLC34A2.
- 3 Na+ [extracellular] + 2 Pi [extracellular] => 3 Na+ [cytosol] + 2 Pi [cytosol]. HMR_4911, encoded by SLC20A1 or SLC20A2.
- 2 Na+ [extracellular] + Pi [extracellular] => 2 Na+ [cytosol] + Pi [cytosol]. HMR_4912, encoded by SLC20A1 or SLC20A2 or SLC34A3.
- 3 Na+ [extracellular] + succinate [extracellular] => 3 Na+ [cytosol] + succinate [cytosol]. HMR_4938, encoded by SLC13A3.
- 2 Na+ [extracellular] + succinate [extracellular] => 2 Na+ [cytosol] + succinate [cytosol]. HMR_4939, encoded by SLC13A2.
- UTP [cytosol] <=> UTP [extracellular]. HMR_4947, no gene assigned.
- spermidine [cytosol] <=> spermidine [extracellular]. HMR_4994, encoded by SLC22A1.
- glucosamine [extracellular] => glucosamine [cytosol]. HMR_4996, encoded by SLC2A1 or SLC2A2 or SLC2A4.
- ethanol [cytosol] <=> ethanol [extracellular]. HMR_5000, no gene assigned.
- ascorbate [extracellular] + Na+ [extracellular] => ascorbate [cytosol] + Na+ [cytosol]. HMR_5021, encoded by SLC23A2 or SLC23A1.
- NH4+ [cytosol] <=> NH4+ [extracellular]. HMR_5023, encoded by RHAG.
- HDL remnant [extracellular] => HDL remnant [lysosome]. HMR_5232, no gene assigned.
- LDL remnant [extracellular] => LDL remnant [lysosome]. HMR_5237, no gene assigned.
- chylomicron remnant [extracellular] => chylomicron remnant [lysosome]. HMR_5246, encoded by LDLR.
- ATP [cytosol] + H2O [cytosol] + K+ [extracellular] + Na+ [cytosol] => ADP [cytosol] + K+ [cytosol] + Na+ [extracellular] + Pi [cytosol]. HMR_5295 (EC 3.6.3.9), encoded by ATP1A2 or ATP1A3 or ATP1B2 or ATP1A4 or ATP1A1.
- ATP [cytosol] <=> ATP [extracellular]. HMR_5303, no gene assigned.
- aspartate [extracellular] + Na+ [extracellular] => aspartate [cytosol] + Na+ [cytosol]. HMR_5328, encoded by SLC1A3 or SLC1A6 or SLC1A1 or SLC1A2 or SLC25A20.
- H+ [extracellular] + Pi [extracellular] => H+ [cytosol] + Pi [cytosol]. HMR_5413, encoded by SLC20A1 or SLC20A2.
- ATP [cytosol] + H2O [cytosol] + 2 K+ [extracellular] + 3 Na+ [cytosol] => ADP [cytosol] + 2 K+ [cytosol] + 3 Na+ [extracellular] + Pi [cytosol]. HMR_5429, encoded by ATP1A2 or ATP1A3 or ATP1A4 or ATP1B1 or ATP1A1.
- H+ [cytosol] + Na+ [extracellular] => H+ [extracellular] + Na+ [cytosol]. HMR_5430, encoded by SLC9A3 or SLC9A1 or SLC9A2 or SLC9A5 or SLC9A4 or SLC9A9.
- 2 Na+ [extracellular] + taurolithocholate [extracellular] => 2 Na+ [cytosol] + taurolithocholate [cytosol]. HMR_5435, encoded by SLC10A1 or SLC10A2.
- glycolithocholate [extracellular] + 2 Na+ [extracellular] => glycolithocholate [cytosol] + 2 Na+ [cytosol]. HMR_5436, encoded by SLC10A1 or SLC10A2.
- 2 Na+ [extracellular] + tauroursodeoxycholate [extracellular] => 2 Na+ [cytosol] + tauroursodeoxycholate [cytosol]. HMR_5437, encoded by SLC10A1 or SLC10A2.
- glycoursodeoxycholate [extracellular] + 2 Na+ [extracellular] => glycoursodeoxycholate [cytosol] + 2 Na+ [cytosol]. HMR_5438, encoded by SLC10A1 or SLC10A2.
- 2 Na+ [extracellular] + sulfochenodeoxycholate [extracellular] => 2 Na+ [cytosol] + sulfochenodeoxycholate [cytosol]. HMR_5439, encoded by SLC10A1 or SLC10A2.
- aspartate [extracellular] + H+ [extracellular] + K+ [cytosol] + 3 Na+ [extracellular] => aspartate [cytosol] + H+ [cytosol] + K+ [extracellular] + 3 Na+ [cytosol]. HMR_5447, encoded by SLC1A3 or SLC1A6 or SLC1A1 or SLC1A2 or SLC1A7.
- 2 Na+ [extracellular] + taurine [extracellular] => 2 Na+ [cytosol] + taurine [cytosol]. HMR_5451, encoded by SLC6A6.
- citrate [extracellular] + Na+ [extracellular] => citrate [cytosol] + Na+ [cytosol]. HMR_5994, encoded by SLC13A2 or SLC13A5.
- citrate [extracellular] + 2 Na+ [extracellular] => citrate [cytosol] + 2 Na+ [cytosol]. HMR_5995, encoded by SLC13A2.
- citrate [extracellular] + 3 Na+ [extracellular] => citrate [cytosol] + 3 Na+ [cytosol]. HMR_5996, encoded by SLC7A6 or SLC13A3.
- citrate [extracellular] + 4 Na+ [extracellular] => citrate [cytosol] + 4 Na+ [cytosol]. HMR_5997, encoded by SLC13A5.
- Na+ [extracellular] + Pi [extracellular] => Na+ [cytosol] + Pi [cytosol]. HMR_6057, encoded by SLC17A1.
- H+ [extracellular] + thiamin [extracellular] => H+ [cytosol] + thiamin [cytosol]. HMR_6059, encoded by SLC19A2 or SLC19A3.
- H+ [cytosol] + thiamin [extracellular] <=> H+ [extracellular] + thiamin [cytosol]. Thiamine Transport in via Proton Antiport, encoded by SLC19A2 or SLC19A3.
- prostaglandin F2alpha [extracellular] => prostaglandin F2alpha [cytosol]. HMR_6247, encoded by SLC22A2 or SLC22A3 or SLCO2A1 or SLC22A1.
- estrone 3-sulfate [extracellular] => estrone 3-sulfate [cytosol]. HMR_6248, encoded by SLCO2B1.
- dehydroepiandrosterone sulfate [extracellular] => dehydroepiandrosterone sulfate [cytosol]. HMR_6249, encoded by ABCC11 or SLCO2B1.
- prostaglandin D2 [extracellular] => prostaglandin D2 [cytosol]. HMR_6266, encoded by SLCO2A1.
- ascorbate [extracellular] + 2 Na+ [extracellular] => ascorbate [cytosol] + 2 Na+ [cytosol]. HMR_6275, encoded by SLC23A2 or SLC23A1.
- ATP [cytosol] + H2O [cytosol] + lipoic acid [extracellular] + 2 Na+ [extracellular] => ADP [cytosol] + lipoic acid [cytosol] + 2 Na+ [cytosol] + Pi [cytosol]. HMR_6406, encoded by SLC5A6.
- gamma-tocotrienol [extracellular] => gamma-tocotrienol [cytosol]. HMR_6439, no gene assigned.
- FAD [cytosol] <=> FAD [extracellular]. HMR_6512, encoded by MTREX or PHPT1 or MTMR1 or PLPP1 or TRNT1 or MTMR2 or SGPP1 or MTMR6 or PLPP2 or PLPP3 or SGPP2.
- hydrogen-cyanide [cytosol] <=> hydrogen-cyanide [extracellular]. HMR_6516, no gene assigned.
- benzo[a]pyrene [extracellular] => benzo[a]pyrene [cytosol]. HMR_7109, no gene assigned.
- naphthalene [extracellular] => naphthalene [cytosol]. HMR_7111, no gene assigned.
- aflatoxin B1 [extracellular] => aflatoxin B1 [cytosol]. HMR_7113, no gene assigned.
- trichloroethene [extracellular] => trichloroethene [cytosol]. HMR_7115, no gene assigned.
- bromobenzene [extracellular] => bromobenzene [cytosol]. HMR_7117, no gene assigned.
- 7,12-dimethylbenz[a]anthracene [extracellular] => 7,12-dimethylbenz[a]anthracene [cytosol]. HMR_7119, no gene assigned.
- 4-(n-nitrosomethylamino)-1-(3-pyridyl)-1-butanone [extracellular] => 4-(n-nitrosomethylamino)-1-(3-pyridyl)-1-butanone [cytosol]. HMR_7121, no gene assigned.
- 1-nitronaphthalene [extracellular] => 1-nitronaphthalene [cytosol]. HMR_7123, no gene assigned.
- 1,1-dichloroethylene [extracellular] => 1,1-dichloroethylene [cytosol]. HMR_7125, no gene assigned.
- 1,2-dibromoethane [extracellular] => 1,2-dibromoethane [cytosol]. HMR_7127, no gene assigned.
- heparan sulfate proteoglycan [Golgi apparatus] => heparan sulfate proteoglycan [extracellular]. HMR_7223, no gene assigned.
- keratan sulfate II (core 2-linked) [Golgi apparatus] => keratan sulfate II (core 2-linked) [extracellular]. HMR_7453, no gene assigned.
- keratan sulfate II (core 4-linked) [Golgi apparatus] => keratan sulfate II (core 4-linked) [extracellular]. HMR_7482, no gene assigned.
- chondroitin sulfate A (GalNAc4S-GlcA) proteoglycan [Golgi apparatus] => chondroitin sulfate A (GalNAc4S-GlcA) proteoglycan [extracellular]. HMR_7499, encoded by SLC29A2.
- UDP-glucuronate [cytosol] + UDP-N-acetylglucosamine [cytosol] => hyaluronan biosynthesis, precursor 1 [extracellular] + 2 UDP [cytosol]. HMR_7568 (EC 2.4.1.212), encoded by HAS3 or HAS1 or HAS2.
- hyaluronan biosynthesis, precursor 1 [extracellular] + UDP-glucuronate [cytosol] + UDP-N-acetylglucosamine [cytosol] => hyaluronate [extracellular] + 2 UDP [cytosol]. HMR_7569 (EC 2.4.1.212), encoded by HAS3 or HAS1 or HAS2.
- n2m2nmasn [Golgi apparatus] <=> n2m2nmasn [extracellular]. HMR_7583, no gene assigned.
- 3 5-hydroxy-L-tryptophan [cytosol] + 2 ATP [cytosol] + 2 H2O [cytosol] => 3 5-hydroxy-L-tryptophan [extracellular] + 2 ADP [cytosol] + 2 Pi [cytosol]. HMR_7634, encoded by SLC18A1 or SLC18A2.
- 3 adrenaline [cytosol] + 2 ATP [cytosol] + 2 H2O [cytosol] => 2 ADP [cytosol] + 3 adrenaline [extracellular] + 2 Pi [cytosol]. HMR_7635, encoded by SLC18A1 or SLC18A2.
- adrenaline [cytosol] <=> adrenaline [extracellular]. HMR_9192, encoded by SLC22A2 or SLC29A4 or SLC22A1.
- D-aspartate [extracellular] + H+ [extracellular] + K+ [cytosol] + 3 Na+ [extracellular] => D-aspartate [cytosol] + H+ [cytosol] + K+ [extracellular] + 3 Na+ [cytosol]. HMR_7639, encoded by SLC1A3 or SLC1A6 or SLC1A1 or SLC1A2 or SLC1A7.
- biotin [extracellular] + H+ [extracellular] => biotin [cytosol] + H+ [cytosol]. HMR_7666, encoded by SLC16A1.
- ATP [cytosol] + biotin [extracellular] + H2O [cytosol] + 2 Na+ [extracellular] => ADP [cytosol] + biotin [cytosol] + 2 Na+ [cytosol] + Pi [cytosol]. HMR_7667, encoded by SLC5A6.
- cys-gly [extracellular] + 2 H+ [extracellular] => cys-gly [cytosol] + 2 H+ [cytosol]. HMR_7680, encoded by SLC15A1 or SLC15A2.
- ATP [cytosol] + cAMP [cytosol] + H2O [cytosol] => ADP [cytosol] + cAMP [extracellular] + Pi [cytosol]. HMR_7691, encoded by ABCC5 or ABCC4.
- ATP [cytosol] + cGMP [cytosol] + H2O [cytosol] => ADP [cytosol] + cGMP [extracellular] + Pi [cytosol]. HMR_7692, encoded by ABCC5 or ABCC4.
- ITP [cytosol] <=> ITP [extracellular]. HMR 7898, no gene assigned.
- dITP [cytosol] <=> dITP [extracellular]. HMR 7900, no gene assigned.
- Na+ [extracellular] + selenate [extracellular] => Na+ [cytosol] + selenate [cytosol]. HMR_7904, encoded by SLC13A1.
- estrone 3-sulfate [extracellular] + 2 Na+ [extracellular] => estrone 3-sulfate [cytosol] + 2 Na+ [cytosol]. HMR_7946, encoded by SLC10A1 or SLC10A2.
- ATP [cytosol] + estrone-glucuronide [cytosol] + H2O [cytosol] => ADP [cytosol] + estrone-glucuronide [extracellular] + Pi [cytosol]. HMR_7964, encoded by ABCC3.
- androsterone-glucuronide [cytosol] + ATP [cytosol] + H2O [cytosol] => ADP [cytosol] + androsterone-glucuronide [extracellular] + Pi [cytosol]. HMR_7967, encoded by ABCC1.
- 16-glucuronide-estriol [cytosol] + ATP [cytosol] + H2O [cytosol] => 16-glucuronide-estriol [extracellular] + ADP [cytosol] + Pi [cytosol]. HMR_7986, encoded by ABCC1.
- 5alpha-dihydrotestosterone-glucuronide [cytosol] + ATP [cytosol] + H2O [cytosol] => 5alpha-dihydrotestosterone-glucuronide [extracellular] + ADP [cytosol] + Pi [cytosol]. HMR_7990, encoded by ABCC1.
- vitamin D2 [cytosol] <=> vitamin D2 [extracellular]. HMR_7994, no gene assigned.
- paclitaxel [cytosol] <=> paclitaxel [extracellular]. HMR_8048, no gene assigned.
- acetyl-CoA [cytosol] <=> acetyl-CoA [Golgi apparatus]. HMR_8225, encoded by SLC33A1.
- sphingosylphosphorylcholine [cytosol] <=> sphingosylphosphorylcholine [extracellular]. HMR_8247, no gene assigned.
- L-arabinose [cytosol] <=> L-arabinose [extracellular]. HMR_8340, no gene assigned.
- acetone [extracellular] + H+ [extracellular] => acetone [cytosol] + H+ [cytosol]. HMR_8364, encoded by SLC16A7 or SLC16A3 or SLC16A1.
- chitin-component [cytosol] <=> chitin-component [extracellular]. HMR 8374, no gene assigned.
- maltodecaose [cytosol] <=> maltodecaose [extracellular]. HMR 8567, no gene assigned.
- limonene [cytosol] <=> limonene [extracellular]. HMR_8595, no gene assigned.
- aquacob(III)alamin [extracellular] => aquacob(III)alamin [cytosol]. HMR_8612, no gene assigned.
- cortisol [cytosol] <=> cortisol [extracellular]. HMR_8678, no gene assigned.
- beta-carotene [cytosol] <=> beta-carotene [extracellular]. HMR_8696, no gene assigned.
- 3 Na+ [extracellular] + selenate [extracellular] => 3 Na+ [cytosol] + selenate [cytosol]. HMR_8732, encoded by SLC13A1.
- D-tagatose [extracellular] => D-tagatose [cytosol]. HMR_8760, no gene assigned.
- ATP [cytosol] + H2O [cytosol] + testosterone glucuronide [cytosol] => ADP [cytosol] + Pi [cytosol] + testosterone glucuronide [extracellular]. HMR_8850, encoded by ABCC1.
- 3 Na+ [extracellular] + thiosulfate [extracellular] => 3 Na+ [cytosol] + thiosulfate [cytosol]. HMR_8853, encoded by SLC13A1.
- betaine [extracellular] + 2 Na+ [extracellular] => betaine [cytosol] + 2 Na+ [cytosol]. HMR_8889, encoded by SLC6A12.
- ATP [cytosol] + H2O [cytosol] + K+ [extracellular] => ADP [cytosol] + K+ [cytosol] + Pi [cytosol]. HMR_8892 (EC 3.6.3.10), encoded by ATP12A or ATP4A or ATP4B.
- GQ1b [cytosol] <=> GQ1b [extracellular]. HMR_8901, no gene assigned.
- lactose [Golgi apparatus] => lactose [cytosol]. HMR_8913, no gene assigned.
- Na+ [extracellular] + NH3 [cytosol] => Na+ [cytosol] + NH3 [extracellular]. HMR_8925, encoded by SLC9A3 or SLC9A1 or SLC9A2.
- D-proline [extracellular] + H+ [extracellular] => D-proline [cytosol] + H+ [cytosol]. HMR_8929, encoded by SLC36A1.
- ATP [cytosol] + H2O [cytosol] + 2 Na+ [extracellular] + pantothenate [extracellular] => ADP [cytosol] + 2 Na+ [cytosol] + pantothenate [cytosol] + Pi [cytosol]. HMR_8930, encoded by SLC5A6.
- XTP [cytosol] <=> XTP [extracellular]. HMR_9173, no gene assigned.
- ADP-glucose [cytosol] <=> ADP-glucose [extracellular]. HMR_9183, no gene assigned.
- ADP-mannose [cytosol] <=> ADP-mannose [extracellular]. HMR 9184, no gene assigned.
- D-ribulose [cytosol] <=> D-ribulose [extracellular]. HMR 9185, no gene assigned.
- agmatine [cytosol] <=> agmatine [extracellular]. HMR_9193, encoded by SLC22A2.
- 2 Na+ [extracellular] + pantothenate [extracellular] => 2 Na+ [cytosol] + pantothenate [cytosol]. HMR_9607, encoded by SLC5A6.
- lipoic acid [extracellular] + 2 Na+ [extracellular] => lipoic acid [cytosol] + 2 Na+ [cytosol]. HMR 9608, encoded by SLC5A6.
- biotin [extracellular] + 2 Na+ [extracellular] => biotin [cytosol] + 2 Na+ [cytosol]. HMR 9609, encoded by SLC5A6.
- Na+ [extracellular] + succinate [extracellular] => Na+ [cytosol] + succinate [cytosol]. Na+/succinate symporter, encoded by SLC13A2.
- 1-methylnicotinamide [cytosol] <=> 1-methylnicotinamide [extracellular]. HMR_9618, encoded by SLC22A2 or SLC22A1.
- D-glucitol [cytosol] <=> D-glucitol [extracellular]. HMR_4312, encoded by ARCN1 or COPE or COPA or COPB1 or COPG2 or COPG1 or COPB2.
- PNP [extracellular] <=> PNP [cytosol]. Transport of Xenobiotic (EC 2.8.2.1), no gene assigned. PMID 8385949, 9219629.
- 5alpha-dihydrotestosterone-glucuronide [cytosol] + ATP [cytosol] + H2O [cytosol] => 5alpha-dihydrotestosterone-glucuronide [extracellular] + ADP [cytosol] + H+ [cytosol] + Pi [cytosol]. Glucuronidated Compound Transport, encoded by ABCC1.
- 5-hydroxy-L-tryptophan [cytosol] + ATP [cytosol] + H2O [cytosol] => 5-hydroxy-L-tryptophan [extracellular] + ADP [cytosol] + H+ [cytosol] + Pi [cytosol]. 5-Hydroxy-L-Tryptophan Secretion via Secretory Vesicle (ATP Driven) (EC 1.13.11.52), encoded by SLC18A1 or SLC18A2. PMID 12827358, 15383652.
- ADP-ribose [extracellular] => ADP-ribose [cytosol]. ADPribose Transport (EC 3.6.1.13), encoded by CD38. PMID 8394137.
- adrenaline [cytosol] + ATP [cytosol] + H2O [cytosol] => ADP [cytosol] + adrenaline [extracellular] + H+ [cytosol] + Pi [cytosol]. Adrenaline Secretion via Secretory Vesicle (ATP Driven), encoded by SLC18A1 or SLC18A2. PMID 12827358, 15383652.
- androsterone-glucuronide [cytosol] + ATP [cytosol] + H2O [cytosol] => ADP [cytosol] + androsterone-glucuronide [extracellular] + H+ [cytosol] + Pi [cytosol]. Glucuronidated Compound Transport (EC 3.2.1.1), encoded by ABCC1.
- antipyrine [extracellular] <=> antipyrine [cytosol]. Transport of Antipyrine, no gene assigned.
- (+)-alpha-pinene [extracellular] <=> (+)-alpha-pinene [cytosol]. Transport of (+)-Alpha-Pinene, no gene assigned.
- alpha-tocotrienol [extracellular] => alpha-tocotrienol [cytosol]. Alpha-Tocotrienol (Vit. E) Transport (EC 3.6.3.14), no gene assigned.
- ATP [cytosol] + biotin [extracellular] + H2O [cytosol] + Na+ [extracellular] => ADP [cytosol] + biotin [cytosol] + H+ [cytosol] + Na+ [cytosol] + Pi [cytosol]. Biotin Transport via Sodium Symport, encoded by SLC5A6. PMID 10329687, 10334869, 12646417, 15561972, 9516450.
- biotin [extracellular] + H+ [cytosol] => biotin [cytosol] + H+ [extracellular]. Biotin Uptake (Antiport), encoded by SLC19A3. PMID 14770311, 15623830.
- coumarin [extracellular] <=> coumarin [cytosol]. Transport of Coumarin, no gene assigned.
- 16-glucuronide-estriol [cytosol] + ATP [cytosol] + H2O [cytosol] => 16-glucuronide-estriol [extracellular] + ADP [cytosol] + H+ [cytosol] + Pi [cytosol]. Glucuronidated Compound Transport (EC 2.7.7.14), encoded by ABCC1.
- ATP [cytosol] + estrone-glucuronide [cytosol] + H2O [cytosol] => ADP [cytosol] + estrone-glucuronide [extracellular] + H+ [cytosol] + Pi [cytosol]. ABC Transporter, encoded by ABCC3. PMID 11850532, 9738950, 9813153.